phenylethanol biosynthesis in Phytophthora infestans
Subsystem of phaeogem Phytophthora infestans, a genome-scale metabolic model of Phytophthora infestans. It holds 3 reactions and 47 genes.

1. L-Phenylalanine carboxy-lyase (PHENYLALANINE-DECARBOXYLASE-RXN)
   L-phenylalanine + H+ → 2-phenylethylamine + CO2  (cytosol)
   Genes: (PITG_11036T0) or (PITG_10094T0) or (PITG_15582T0)

2. phenylethylamine oxidase (RXN-10817)
   2-phenylethylamine + dioxygen + H2O → phenylacetaldehyde + ammonium + hydrogen peroxide  (cytosol)
   Genes: (PITG_14911T0) or (PITG_03055T0 and PITG_03731T0) or (PITG_01064T0 and PITG_22200T0) or (PITG_01941T0) or (PITG_06972T0) or (PITG_07545T0) or (PITG_17346T0) or (PITG_03730T0)

3. Phenylethylalcohol:NAD+ oxidoreductase (RXN-7700)
   2-phenylethanol + NAD+ ⇌ H+ + phenylacetaldehyde + NADH  (cytosol)
   Genes: (PITG_05373T0) or (PITG_02428T0) or (PITG_20629T0) or (PITG_10293T0 and PITG_11293T0 and PITG_11295T0 and PITG_10292T0 and PITG_11294T0 and PITG_10290T0) or (PITG_08677T0 and PITG_08679T0) or (PITG_21743T0 and PITG_08866T0 and PITG_08843T0 and PITG_08867T0 and PITG_00972T0 and PITG_08846T0 and PITG_08842T0 and PITG_21585T0 and PITG_02188T0 and PITG_08869T0 and PITG_17045T0 and PITG_10855T0 and PITG_08845T0 and PITG_11623T0 and PITG_21744T0 and PITG_17046T0 and PITG_08844T0 and PITG_17850T0 and PITG_08803T0) or (PITG_22627T0) or (PITG_08643T0) or (PITG_09003T0) or (PITG_17667T0)

Genes: PITG_11036T0, PITG_10094T0, PITG_15582T0, PITG_14911T0, PITG_03055T0, PITG_03731T0, PITG_01064T0, PITG_22200T0, PITG_01941T0, PITG_06972T0, PITG_07545T0, PITG_17346T0, PITG_03730T0, PITG_05373T0, PITG_02428T0, PITG_20629T0, PITG_10293T0, PITG_11293T0, PITG_11295T0, PITG_10292T0, PITG_11294T0, PITG_10290T0, PITG_08677T0, PITG_08679T0, PITG_21743T0, PITG_08866T0, PITG_08843T0, PITG_08867T0, PITG_00972T0, PITG_08846T0, PITG_08842T0, PITG_21585T0, PITG_02188T0, PITG_08869T0, PITG_17045T0, PITG_10855T0, PITG_08845T0, PITG_11623T0, PITG_21744T0, PITG_17046T0, PITG_08844T0, PITG_17850T0, PITG_08803T0, PITG_22627T0, PITG_08643T0, PITG_09003T0, PITG_17667T0